Biosynthesis of secondary metabolites - Mariprofundus aestuarium (part 1 of 2)
KEGG pathway maes01110
Organism: Mariprofundus aestuarium (Prokaryotes > Bacteria > other Pseudomonadota > Mariprofundus)
The steps and any description are KEGG's general ones. This genome's genes are matched to them by orthology.
Class: Pathway map

Heme biosynthesis, plants and bacteria, glutamate => heme (module M00121, complete in this genome):
(1) L-Glutamate <=> L-Glutamyl-tRNA(Glu). tRNA(Glu) + L-Glutamate + ATP <=> L-Glutamyl-tRNA(Glu) + Diphosphate + AMP (R05578, EC 6.1.1.17). Catalysed by glutamyl-tRNA synthetase: Ga0123461_0302, Ga0123461_1976.
(2) L-Glutamyl-tRNA(Glu) <=> (S)-4-Amino-5-oxopentanoate. L-Glutamyl-tRNA(Glu) + NADPH + H+ <=> (S)-4-Amino-5-oxopentanoate + tRNA(Glu) + NADP+ (R04109, EC 1.2.1.70). Catalysed by glutamyl-tRNA reductase: Ga0123461_2114.
(3) (S)-4-Amino-5-oxopentanoate <=> 5-Aminolevulinate. 5-Aminolevulinate <=> (S)-4-Amino-5-oxopentanoate (R02272, EC 5.4.3.8). Catalysed by glutamate-1-semialdehyde 2,1-aminomutase: Ga0123461_1627.
(4) 5-Aminolevulinate <=> Porphobilinogen. 2 5-Aminolevulinate <=> Porphobilinogen + 2 H2O (R00036, EC 4.2.1.24). Catalysed by porphobilinogen synthase: Ga0123461_0237.
(5) Porphobilinogen <=> Hydroxymethylbilane. 4 Porphobilinogen + H2O <=> Hydroxymethylbilane + 4 Ammonia (R00084, EC 2.5.1.61). Catalysed by hydroxymethylbilane synthase: Ga0123461_0034.
(6) Hydroxymethylbilane <=> Uroporphyrinogen III. Hydroxymethylbilane <=> Uroporphyrinogen III + H2O (R03165, EC 4.2.1.75). Catalysed by uroporphyrinogen-III synthase: Ga0123461_0236.
(7) Uroporphyrinogen III <=> Coproporphyrinogen III. Uroporphyrinogen III <=> Coproporphyrinogen III + 4 CO2 (R03197, EC 4.1.1.37). Catalysed by uroporphyrinogen decarboxylase: Ga0123461_1079, Ga0123461_1407.
(8) Coproporphyrinogen III <=> Protoporphyrinogen IX. Coproporphyrinogen III + Oxygen <=> Protoporphyrinogen IX + 2 CO2 + 2 H2O (R03220, EC 1.3.3.3). Catalysed by coproporphyrinogen III oxidase: Ga0123461_1998. Alternatively: Coproporphyrinogen III + 2 S-Adenosyl-L-methionine <=> Protoporphyrinogen IX + 2 CO2 + 2 L-Methionine + 2 5'-Deoxyadenosine (R06895, EC 1.3.98.3). Catalysed by oxygen-independent coproporphyrinogen III oxidase: Ga0123461_1300.
(9) Protoporphyrinogen IX <=> Protoporphyrin. Protoporphyrinogen IX + 3 Oxygen <=> Protoporphyrin + 3 Hydrogen peroxide (R03222, EC 1.3.3.4). Catalysed by protoporphyrinogen/coproporphyrinogen III oxidase: Ga0123461_2398.
(10) Protoporphyrin <=> Heme. Protoporphyrin + Fe2+ <=> Heme + 2 H+ (R00310, EC 4.98.1.1). Catalysed by protoporphyrin/coproporphyrin ferrochelatase: Ga0123461_2283.

Valine/isoleucine biosynthesis, pyruvate => valine / 2-oxobutanoate => isoleucine (module M00019, complete in this genome):
(1) Pyruvate <=> (S)-2-Acetolactate. (S)-2-Acetolactate + CO2 <=> 2 Pyruvate (R00226, EC 2.2.1.6). Catalysed by acetolactate synthase I/II/III large subunit: Ga0123461_2446; acetolactate synthase I/III small subunit: Ga0123461_2445.
(2) (S)-2-Acetolactate <=> 3-Hydroxy-3-methyl-2-oxobutanoic acid (R05071, EC 1.1.1.86). Catalysed by ketol-acid reductoisomerase: Ga0123461_1402.
(3) 3-Hydroxy-3-methyl-2-oxobutanoic acid <=> (R)-2,3-Dihydroxy-3-methylbutanoate. (R)-2,3-Dihydroxy-3-methylbutanoate + NADP+ <=> 3-Hydroxy-3-methyl-2-oxobutanoic acid + NADPH + H+ (R04440, EC 1.1.1.86). Catalysed by ketol-acid reductoisomerase: Ga0123461_1402.
  Alternative to steps 2-3: (S)-2-Acetolactate => (R)-2,3-Dihydroxy-3-methylbutanoate. (R)-2,3-Dihydroxy-3-methylbutanoate + NADP+ <=> (S)-2-Acetolactate + NADPH + H+ (R04439, EC 1.1.1.86). Catalysed by ketol-acid reductoisomerase: Ga0123461_1402.
(4) (R)-2,3-Dihydroxy-3-methylbutanoate <=> 3-Methyl-2-oxobutanoic acid. (R)-2,3-Dihydroxy-3-methylbutanoate <=> 3-Methyl-2-oxobutanoic acid + H2O (R04441, EC 4.2.1.9). Catalysed by dihydroxy-acid dehydratase: Ga0123461_0886.
(5) 3-Methyl-2-oxobutanoic acid <=> L-Valine. L-Valine + 2-Oxoglutarate <=> 3-Methyl-2-oxobutanoic acid + L-Glutamate (R01214, EC 2.6.1.42). Catalysed by branched-chain amino acid aminotransferase: Ga0123461_0293.
(6) New starting compound: 2-Oxobutanoate <=> (S)-2-Aceto-2-hydroxybutanoate. Pyruvate + 2-Oxobutanoate <=> (S)-2-Aceto-2-hydroxybutanoate + CO2 (R08648, EC 2.2.1.6). Catalysed by acetolactate synthase I/II/III large subunit: Ga0123461_2446; acetolactate synthase I/III small subunit: Ga0123461_2445.
(7) (S)-2-Aceto-2-hydroxybutanoate <=> (R)-3-Hydroxy-3-methyl-2-oxopentanoate (R05069, EC 1.1.1.86). Catalysed by ketol-acid reductoisomerase: Ga0123461_1402.
(8) (R)-3-Hydroxy-3-methyl-2-oxopentanoate <=> (R)-2,3-Dihydroxy-3-methylpentanoate. (R)-2,3-Dihydroxy-3-methylpentanoate + NADP+ <=> (R)-3-Hydroxy-3-methyl-2-oxopentanoate + NADPH + H+ (R05068, EC 1.1.1.86). Catalysed by ketol-acid reductoisomerase: Ga0123461_1402.
(9) (R)-2,3-Dihydroxy-3-methylpentanoate <=> (S)-3-Methyl-2-oxopentanoic acid. (R)-2,3-Dihydroxy-3-methylpentanoate <=> (S)-3-Methyl-2-oxopentanoic acid + H2O (R05070, EC 4.2.1.9). Catalysed by dihydroxy-acid dehydratase: Ga0123461_0886.
(10) (S)-3-Methyl-2-oxopentanoic acid <=> L-Isoleucine. L-Isoleucine + 2-Oxoglutarate <=> (S)-3-Methyl-2-oxopentanoic acid + L-Glutamate (R02199, EC 2.6.1.42). Catalysed by branched-chain amino acid aminotransferase: Ga0123461_0293.

Histidine biosynthesis, PRPP => histidine (module M00026, complete in this genome):
(1) 5-Phospho-alpha-D-ribose 1-diphosphate <=> 1-(5-Phospho-D-ribosyl)-ATP. 1-(5-Phospho-D-ribosyl)-ATP + Diphosphate <=> ATP + 5-Phospho-alpha-D-ribose 1-diphosphate (R01071, EC 2.4.2.17). Catalysed by ATP phosphoribosyltransferase: Ga0123461_2072; ATP phosphoribosyltransferase regulatory subunit: Ga0123461_1219.
(2) 1-(5-Phospho-D-ribosyl)-ATP <=> Phosphoribosyl-AMP. 1-(5-Phospho-D-ribosyl)-ATP + H2O <=> Phosphoribosyl-AMP + Diphosphate (R04035, EC 3.6.1.31). Catalysed by phosphoribosyl-ATP pyrophosphohydrolase: Ga0123461_1629.
(3) Phosphoribosyl-AMP <=> 5-(5-Phospho-D-ribosylaminoformimino)-1-(5-phosphoribosyl)-imidazole-4-carboxamide. Phosphoribosyl-AMP + H2O <=> 5-(5-Phospho-D-ribosylaminoformimino)-1-(5-phosphoribosyl)-imidazole-4-carboxamide (R04037, EC 3.5.4.19). Catalysed by phosphoribosyl-AMP cyclohydrolase: Ga0123461_1628.
(4) 5-(5-Phospho-D-ribosylaminoformimino)-1-(5-phosphoribosyl)-imidazole-4-carboxamide <=> N-(5'-Phospho-D-1'-ribulosylformimino)-5-amino-1-(5''-phospho-D-ribosyl)-4-imidazolecarboxamide (R04640, EC 5.3.1.16). Catalysed by phosphoribosylformimino-5-aminoimidazole carboxamide ribotide isomerase: Ga0123461_2067.
(5) N-(5'-Phospho-D-1'-ribulosylformimino)-5-amino-1-(5''-phospho-D-ribosyl)-4-imidazolecarboxamide <=> D-erythro-1-(Imidazol-4-yl)glycerol 3-phosphate. N-(5'-Phospho-D-1'-ribulosylformimino)-5-amino-1-(5''-phospho-D-ribosyl)-4-imidazolecarboxamide + L-Glutamine <=> D-erythro-1-(Imidazol-4-yl)glycerol 3-phosphate + 1-(5'-Phosphoribosyl)-5-amino-4-imidazolecarboxamide + L-Glutamate (R04558, EC 4.3.2.10). Catalysed by imidazole glycerol-phosphate synthase subunit HisF: Ga0123461_2066; imidazole glycerol-phosphate synthase subunit HisH: Ga0123461_2068.
(6) D-erythro-1-(Imidazol-4-yl)glycerol 3-phosphate <=> 3-(Imidazol-4-yl)-2-oxopropyl phosphate. D-erythro-1-(Imidazol-4-yl)glycerol 3-phosphate <=> 3-(Imidazol-4-yl)-2-oxopropyl phosphate + H2O (R03457, EC 4.2.1.19). Catalysed by imidazoleglycerol-phosphate dehydratase: Ga0123461_2069.
(7) 3-(Imidazol-4-yl)-2-oxopropyl phosphate <=> L-Histidinol phosphate. L-Histidinol phosphate + 2-Oxoglutarate <=> 3-(Imidazol-4-yl)-2-oxopropyl phosphate + L-Glutamate (R03243, EC 2.6.1.9). Catalysed by histidinol-phosphate aminotransferase: Ga0123461_0752, Ga0123461_1851, Ga0123461_2070.
(8) L-Histidinol phosphate <=> L-Histidinol. L-Histidinol phosphate + H2O <=> L-Histidinol + Orthophosphate (R03013, EC 3.1.3.15). Catalysed by histidinol-phosphatase (PHP family): Ga0123461_1341.
(9) L-Histidinol <=> L-Histidinal. L-Histidinol + NAD+ <=> L-Histidinal + NADH + H+ (R03012, EC 1.1.1.23). Catalysed by histidinol dehydrogenase: Ga0123461_2071.
(10) L-Histidinal <=> L-Histidine. L-Histidinal + H2O + NAD+ <=> L-Histidine + NADH + H+ (R01163, EC 1.1.1.23). Catalysed by histidinol dehydrogenase: Ga0123461_2071.

Ubiquinone biosynthesis, prokaryotes, chorismate (+ polyprenyl-PP) => ubiquinol (module M00117, complete in this genome):
(1) Chorismate <=> 4-Hydroxybenzoate. 4-Hydroxybenzoate + Pyruvate <=> Chorismate (R01302, EC 4.1.3.40). Catalysed by chorismate lyase: Ga0123461_0437.
(2) 4-Hydroxybenzoate + all-trans-Polyprenyl diphosphate <=> 4-Hydroxy-3-polyprenylbenzoate. all-trans-Polyprenyl diphosphate + 4-Hydroxybenzoate <=> 4-Hydroxy-3-polyprenylbenzoate + Diphosphate (R05000, EC 2.5.1.39). Catalysed by 4-hydroxybenzoate polyprenyltransferase: Ga0123461_0438.
(3) 4-Hydroxy-3-polyprenylbenzoate <=> 2-Polyprenylphenol. 2-Polyprenylphenol + CO2 <=> 4-Hydroxy-3-polyprenylbenzoate (R04985, EC 4.1.1.98). Catalysed by 4-hydroxy-3-polyprenylbenzoate decarboxylase: Ga0123461_0281; flavin prenyltransferase: Ga0123461_1069.
(4) 2-Polyprenylphenol <=> 2-Polyprenyl-6-hydroxyphenol. 2-Polyprenylphenol + NADPH + H+ + Oxygen <=> 2-Polyprenyl-6-hydroxyphenol + NADP+ + H2O (R08768, EC 1.14.13.240). Catalysed by 2-polyprenylphenol 6-hydroxylase: Ga0123461_1001.
(5) 2-Polyprenyl-6-hydroxyphenol <=> 2-Polyprenyl-6-methoxyphenol. 2-Polyprenyl-6-hydroxyphenol + S-Adenosyl-L-methionine <=> 2-Polyprenyl-6-methoxyphenol + S-Adenosyl-L-homocysteine (R08769, EC 2.1.1.222). Catalysed by 2-polyprenyl-6-hydroxyphenyl methylase / 3-demethylubiquinone-9 3-methyltransferase: Ga0123461_2144.
(6) 2-Polyprenyl-6-methoxyphenol <=> 2-Methoxy-6-all-trans-polyprenyl-1,4-benzoquinol. 2-Polyprenyl-6-methoxyphenol + Oxygen <=> 2-Methoxy-6-all-trans-polyprenyl-1,4-benzoquinol + H2O (R12658, EC 1.14.13.-). Catalysed by 2-octaprenyl-6-methoxyphenol hydroxylase: Ga0123461_1000.
(7) 2-Methoxy-6-all-trans-polyprenyl-1,4-benzoquinol <=> 5-Methoxy-2-methyl-3-(all-trans-polyprenyl)benzene-1,4-diol. S-Adenosyl-L-methionine + 2-Methoxy-6-all-trans-polyprenyl-1,4-benzoquinol <=> S-Adenosyl-L-homocysteine + 5-Methoxy-2-methyl-3-(all-trans-polyprenyl)benzene-1,4-diol (R09737, EC 2.1.1.201). Catalysed by demethylmenaquinone methyltransferase / 2-methoxy-6-polyprenyl-1,4-benzoquinol methylase: Ga0123461_2317.
(8) 5-Methoxy-2-methyl-3-(all-trans-polyprenyl)benzene-1,4-diol <=> 3-Demethylubiquinol. 5-Methoxy-2-methyl-3-(all-trans-polyprenyl)benzene-1,4-diol + Reduced acceptor + Oxygen <=> 3-Demethylubiquinol + Acceptor + H2O (R12067, EC 1.14.99.60). Catalysed by 3-demethoxyubiquinol 3-hydroxylase: Ga0123461_1324.
(9) 3-Demethylubiquinol <=> Ubiquinol. S-Adenosyl-L-methionine + 3-Demethylubiquinol <=> S-Adenosyl-L-homocysteine + Ubiquinol (R12657, EC 2.1.1.64). Catalysed by 2-polyprenyl-6-hydroxyphenyl methylase / 3-demethylubiquinone-9 3-methyltransferase: Ga0123461_2144.

Tryptophan biosynthesis, chorismate => tryptophan (module M00023, complete in this genome):
(1) Chorismate <=> Anthranilate. Chorismate + Ammonia <=> Anthranilate + Pyruvate + H2O (R00985, EC 4.1.3.27). Catalysed by anthranilate synthase component I: Ga0123461_0868, Ga0123461_2378; anthranilate synthase component II: Ga0123461_2379. Alternatively: Chorismate + L-Glutamine <=> Anthranilate + Pyruvate + L-Glutamate (R00986, EC 4.1.3.27). Catalysed by anthranilate synthase component I: Ga0123461_0868, Ga0123461_2378; anthranilate synthase component II: Ga0123461_2379.
(2) Anthranilate <=> N-(5-Phospho-D-ribosyl)anthranilate. N-(5-Phospho-D-ribosyl)anthranilate + Diphosphate <=> Anthranilate + 5-Phospho-alpha-D-ribose 1-diphosphate (R01073, EC 2.4.2.18). Catalysed by anthranilate phosphoribosyltransferase: Ga0123461_2380.
(3) N-(5-Phospho-D-ribosyl)anthranilate <=> 1-(2-Carboxyphenylamino)-1-deoxy-D-ribulose 5-phosphate (R03509, EC 5.3.1.24). Catalysed by phosphoribosylanthranilate isomerase: Ga0123461_2438.
(4) 1-(2-Carboxyphenylamino)-1-deoxy-D-ribulose 5-phosphate <=> Indoleglycerol phosphate. 1-(2-Carboxyphenylamino)-1-deoxy-D-ribulose 5-phosphate <=> Indoleglycerol phosphate + CO2 + H2O (R03508, EC 4.1.1.48). Catalysed by indole-3-glycerol phosphate synthase: Ga0123461_2381.
(5) Indoleglycerol phosphate <=> L-Tryptophan. L-Serine + Indoleglycerol phosphate <=> L-Tryptophan + D-Glyceraldehyde 3-phosphate + H2O (R02722, EC 4.2.1.20). Catalysed by tryptophan synthase alpha chain: Ga0123461_2440; tryptophan synthase beta chain: Ga0123461_2439.

Threonine biosynthesis, aspartate => homoserine => threonine (module M00018, complete in this genome):
(1) L-Aspartate <=> 4-Phospho-L-aspartate. ATP + L-Aspartate <=> ADP + 4-Phospho-L-aspartate (R00480, EC 2.7.2.4). Catalysed by aspartate kinase: Ga0123461_2090.
(2) 4-Phospho-L-aspartate <=> L-Aspartate 4-semialdehyde. L-Aspartate 4-semialdehyde + Orthophosphate + NADP+ <=> 4-Phospho-L-aspartate + NADPH + H+ (R02291, EC 1.2.1.11). Catalysed by aspartate-semialdehyde dehydrogenase: Ga0123461_1019.
(3) L-Aspartate 4-semialdehyde <=> L-Homoserine. L-Homoserine + NAD+ <=> L-Aspartate 4-semialdehyde + NADH + H+ (R01773, EC 1.1.1.3). Catalysed by homoserine dehydrogenase: Ga0123461_0971. Alternatively: L-Homoserine + NADP+ <=> L-Aspartate 4-semialdehyde + NADPH + H+ (R01775, EC 1.1.1.3). Catalysed by homoserine dehydrogenase: Ga0123461_0971.
(4) L-Homoserine <=> O-Phospho-L-homoserine. ATP + L-Homoserine <=> ADP + O-Phospho-L-homoserine (R01771, EC 2.7.1.39). Catalysed by homoserine kinase type II: Ga0123461_2074.
(5) O-Phospho-L-homoserine <=> L-Threonine. O-Phospho-L-homoserine + H2O <=> L-Threonine + Orthophosphate (R01466, EC 4.2.3.1). Catalysed by threonine synthase: Ga0123461_0972, Ga0123461_2039.

Pantothenate biosynthesis, valine/L-aspartate => pantothenate (module M00119, complete in this genome):
(1) L-Valine <=> 3-Methyl-2-oxobutanoic acid. Reaction R01214 (Ga0123461_0293), as in step 5 of module M00019.
(2) 3-Methyl-2-oxobutanoic acid <=> 2-Dehydropantoate. 5,10-Methylenetetrahydrofolate + 3-Methyl-2-oxobutanoic acid + H2O <=> Tetrahydrofolate + 2-Dehydropantoate (R01226, EC 2.1.2.11). Catalysed by 3-methyl-2-oxobutanoate hydroxymethyltransferase: Ga0123461_1798.
(3) 2-Dehydropantoate <=> (R)-Pantoate. (R)-Pantoate + NADP+ <=> 2-Dehydropantoate + NADPH + H+ (R02472, EC 1.1.1.169). Catalysed by 2-dehydropantoate 2-reductase: Ga0123461_2110.
(4) New starting compound: L-Aspartate <=> beta-Alanine. L-Aspartate <=> beta-Alanine + CO2 (R00489, EC 4.1.1.11). Catalysed by aspartate 1-decarboxylase: Ga0123461_1800.
(5) (R)-Pantoate + beta-Alanine <=> Pantothenate. ATP + (R)-Pantoate + beta-Alanine <=> AMP + Diphosphate + Pantothenate (R02473, EC 6.3.2.1). Catalysed by pantoate--beta-alanine ligase: Ga0123461_1799.

Leucine biosynthesis, 2-oxoisovalerate => 2-oxoisocaproate (module M00432, complete in this genome):
(1) 3-Methyl-2-oxobutanoic acid + Acetyl-CoA <=> alpha-Isopropylmalate. alpha-Isopropylmalate + CoA <=> Acetyl-CoA + 3-Methyl-2-oxobutanoic acid + H2O (R01213, EC 2.3.3.13). Catalysed by 2-isopropylmalate synthase: Ga0123461_0515, Ga0123461_1414.
(2) alpha-Isopropylmalate <=> (2R,3S)-3-Isopropylmalate. alpha-Isopropylmalate <=> 2-Isopropylmaleate + H2O (R03968, EC 4.2.1.33). Catalysed by 3-isopropylmalate/(R)-2-methylmalate dehydratase large subunit: Ga0123461_2238; 3-isopropylmalate/(R)-2-methylmalate dehydratase small subunit: Ga0123461_2237. Then: (2R,3S)-3-Isopropylmalate <=> 2-Isopropylmaleate + H2O (R04001, EC 4.2.1.33). Catalysed by 3-isopropylmalate/(R)-2-methylmalate dehydratase large subunit: Ga0123461_2238; 3-isopropylmalate/(R)-2-methylmalate dehydratase small subunit: Ga0123461_2237.
(3) (2R,3S)-3-Isopropylmalate => 4-Methyl-2-oxopentanoate. (2R,3S)-3-Isopropylmalate + NAD+ <=> (2S)-2-Isopropyl-3-oxosuccinate + NADH + H+ (R04426, EC 1.1.1.85). Catalysed by 3-isopropylmalate dehydrogenase: Ga0123461_1018. Then: 4-Methyl-2-oxopentanoate + CO2 <=> (2S)-2-Isopropyl-3-oxosuccinate (R01652). Non-enzymatic.

dTDP-L-Rha biosynthesis, Glc-1P => dTDP-L-Rha (module M00793, complete in this genome):
(1) D-Glucose 1-phosphate <=> dTDP-glucose. dTTP + D-Glucose 1-phosphate <=> Diphosphate + dTDP-glucose (R02328, EC 2.7.7.24). Catalysed by glucose-1-phosphate thymidylyltransferase: Ga0123461_1891.
(2) dTDP-glucose <=> dTDP-4-oxo-6-deoxy-D-glucose. dTDP-glucose <=> dTDP-4-oxo-6-deoxy-D-glucose + H2O (R06513, EC 4.2.1.46). Catalysed by dTDP-glucose 4,6-dehydratase: Ga0123461_1890.
(3) dTDP-4-oxo-6-deoxy-D-glucose <=> dTDP-4-dehydro-beta-L-rhamnose (R06514, EC 5.1.3.13). Catalysed by dTDP-4-dehydrorhamnose 3,5-epimerase: Ga0123461_0191.
(4) dTDP-4-dehydro-beta-L-rhamnose <=> dTDP-L-rhamnose. dTDP-L-rhamnose + NADP+ <=> dTDP-4-dehydro-beta-L-rhamnose + NADPH + H+ (R02777, EC 1.1.1.133). Catalysed by dTDP-4-dehydrorhamnose reductase: Ga0123461_1862.

Cysteine biosynthesis, serine => cysteine (module M00021, complete in this genome):
(1) L-Serine <=> O-Acetyl-L-serine. L-Serine + Acetyl-CoA <=> O-Acetyl-L-serine + CoA (R00586, EC 2.3.1.30). Catalysed by serine O-acetyltransferase: Ga0123461_2134.
(2) O-Acetyl-L-serine + Hydrogen sulfide <=> L-Cysteine. O-Acetyl-L-serine + Hydrogen sulfide <=> L-Cysteine + Acetate (R00897, EC 2.5.1.47). Catalysed by cysteine synthase: Ga0123461_2036.

Riboflavin biosynthesis, plants and bacteria, GTP => riboflavin/FMN/FAD (module M00125, partly present):
(1) GTP <=> 2,5-Diamino-6-(5-phospho-D-ribosylamino)pyrimidin-4(3H)-one. GTP + 4 H2O <=> Formate + 2,5-Diamino-6-(5-phospho-D-ribosylamino)pyrimidin-4(3H)-one + 2 Orthophosphate (R00425, EC 3.5.4.25). Catalysed by 3,4-dihydroxy 2-butanone 4-phosphate synthase / GTP cyclohydrolase II: Ga0123461_0926.
(2) 2,5-Diamino-6-(5-phospho-D-ribosylamino)pyrimidin-4(3H)-one <=> 5-Amino-6-(5'-phosphoribosylamino)uracil. 2,5-Diamino-6-(5-phospho-D-ribosylamino)pyrimidin-4(3H)-one + H2O <=> 5-Amino-6-(5'-phosphoribosylamino)uracil + Ammonia (R03459, EC 3.5.4.26). Catalysed by diaminohydroxyphosphoribosylaminopyrimidine deaminase / 5-amino-6-(5-phosphoribosylamino)uracil reductase: Ga0123461_1657.
(3) 5-Amino-6-(5'-phosphoribosylamino)uracil <=> 5-Amino-6-(5'-phospho-D-ribitylamino)uracil. 5-Amino-6-(5'-phospho-D-ribitylamino)uracil + NADP+ <=> 5-Amino-6-(5'-phosphoribosylamino)uracil + NADPH + H+ (R03458, EC 1.1.1.193). Catalysed by diaminohydroxyphosphoribosylaminopyrimidine deaminase / 5-amino-6-(5-phosphoribosylamino)uracil reductase: Ga0123461_1657.
(4) 5-Amino-6-(5'-phospho-D-ribitylamino)uracil <=> 5-Amino-6-(1-D-ribitylamino)uracil. Reaction R07280. No gene is listed for this step.
(5) New starting compound: D-Ribulose 5-phosphate <=> L-3,4-Dihydroxybutan-2-one 4-phosphate. D-Ribulose 5-phosphate <=> L-3,4-Dihydroxybutan-2-one 4-phosphate + Formate (R07281, EC 4.1.99.12). Catalysed by 3,4-dihydroxy 2-butanone 4-phosphate synthase / GTP cyclohydrolase II: Ga0123461_0926.
(6) 5-Amino-6-(1-D-ribitylamino)uracil + L-3,4-Dihydroxybutan-2-one 4-phosphate <=> 6,7-Dimethyl-8-(D-ribityl)lumazine. 5-Amino-6-(1-D-ribitylamino)uracil + L-3,4-Dihydroxybutan-2-one 4-phosphate <=> 6,7-Dimethyl-8-(D-ribityl)lumazine + 2 H2O + Orthophosphate (R04457, EC 2.5.1.78). Catalysed by 6,7-dimethyl-8-ribityllumazine synthase: Ga0123461_0927.
(7) 6,7-Dimethyl-8-(D-ribityl)lumazine <=> Riboflavin. 2 6,7-Dimethyl-8-(D-ribityl)lumazine <=> Riboflavin + 5-Amino-6-(1-D-ribitylamino)uracil (R00066, EC 2.5.1.9). Catalysed by riboflavin synthase: Ga0123461_0925.
(8) Riboflavin <=> FMN. ATP + Riboflavin <=> ADP + FMN (R00549, EC 2.7.1.26). Catalysed by riboflavin kinase / FMN adenylyltransferase: Ga0123461_1920.
(9) FMN <=> FAD. ATP + FMN <=> Diphosphate + FAD (R00161, EC 2.7.7.2). Catalysed by riboflavin kinase / FMN adenylyltransferase: Ga0123461_1920.

C5 isoprenoid biosynthesis, non-mevalonate pathway (module M00096, partly present):
(1) D-Glyceraldehyde 3-phosphate + Pyruvate <=> 1-Deoxy-D-xylulose 5-phosphate. Pyruvate + D-Glyceraldehyde 3-phosphate <=> 1-Deoxy-D-xylulose 5-phosphate + CO2 (R05636, EC 2.2.1.7). Catalysed by 1-deoxy-D-xylulose-5-phosphate synthase: Ga0123461_0049.
(2) 1-Deoxy-D-xylulose 5-phosphate <=> 2-C-Methyl-D-erythritol 4-phosphate. 2-C-Methyl-D-erythritol 4-phosphate + NADP+ <=> 1-Deoxy-D-xylulose 5-phosphate + NADPH + H+ (R05688, EC 1.1.1.267). Catalysed by 1-deoxy-D-xylulose-5-phosphate reductoisomerase: Ga0123461_0848.
(3) 2-C-Methyl-D-erythritol 4-phosphate <=> 4-(Cytidine 5'-diphospho)-2-C-methyl-D-erythritol. 2-C-Methyl-D-erythritol 4-phosphate + CTP <=> 4-(Cytidine 5'-diphospho)-2-C-methyl-D-erythritol + Diphosphate (R05633, EC 2.7.7.60). Catalysed by 2-C-methyl-D-erythritol 4-phosphate cytidylyltransferase: Ga0123461_0625.
(4) 4-(Cytidine 5'-diphospho)-2-C-methyl-D-erythritol <=> 2-Phospho-4-(cytidine 5'-diphospho)-2-C-methyl-D-erythritol. Reaction R05634. No gene is listed for this step.
(5) 2-Phospho-4-(cytidine 5'-diphospho)-2-C-methyl-D-erythritol <=> 2-C-Methyl-D-erythritol 2,4-cyclodiphosphate. 2-Phospho-4-(cytidine 5'-diphospho)-2-C-methyl-D-erythritol <=> 2-C-Methyl-D-erythritol 2,4-cyclodiphosphate + CMP (R05637, EC 4.6.1.12). Catalysed by 2-C-methyl-D-erythritol 2,4-cyclodiphosphate synthase: Ga0123461_0626.
(6) 2-C-Methyl-D-erythritol 2,4-cyclodiphosphate <=> 1-Hydroxy-2-methyl-2-butenyl 4-diphosphate. 2-C-Methyl-D-erythritol 2,4-cyclodiphosphate + 2 Reduced ferredoxin <=> 1-Hydroxy-2-methyl-2-butenyl 4-diphosphate + H2O + 2 Oxidized ferredoxin (R08689, EC 1.17.7.1). Catalysed by (E)-4-hydroxy-3-methylbut-2-enyl-diphosphate synthase: Ga0123461_2104. Alternatively: 1-Hydroxy-2-methyl-2-butenyl 4-diphosphate + H2O + Oxidized flavodoxin <=> 2-C-Methyl-D-erythritol 2,4-cyclodiphosphate + Reduced flavodoxin (R10859, EC 1.17.7.3). Catalysed by (E)-4-hydroxy-3-methylbut-2-enyl-diphosphate synthase: Ga0123461_2104.
(7) 1-Hydroxy-2-methyl-2-butenyl 4-diphosphate <=> Isopentenyl diphosphate. 1-Hydroxy-2-methyl-2-butenyl 4-diphosphate + 2 Reduced ferredoxin + 2 H+ <=> Isopentenyl diphosphate + 2 Oxidized ferredoxin + H2O (R05884, EC 1.17.7.4). Catalysed by 4-hydroxy-3-methylbut-2-en-1-yl diphosphate reductase: Ga0123461_1911.
(8) Isopentenyl diphosphate <=> Dimethylallyl diphosphate. Reaction R01123. No gene is listed for this step.

Lysine biosynthesis, DAP aminotransferase pathway, aspartate => lysine (module M00527, partly present):
(1) L-Aspartate <=> 4-Phospho-L-aspartate. Reaction R00480 (Ga0123461_2090), as in step 1 of module M00018.
(2) 4-Phospho-L-aspartate <=> L-Aspartate 4-semialdehyde. Reaction R02291 (Ga0123461_1019), as in step 2 of module M00018.
(3) L-Aspartate 4-semialdehyde <=> (2S,4S)-4-Hydroxy-2,3,4,5-tetrahydrodipicolinate. L-Aspartate 4-semialdehyde + Pyruvate <=> (2S,4S)-4-Hydroxy-2,3,4,5-tetrahydrodipicolinate + H2O (R10147, EC 4.3.3.7). Catalysed by 4-hydroxy-tetrahydrodipicolinate synthase: Ga0123461_0675.
(4) (2S,4S)-4-Hydroxy-2,3,4,5-tetrahydrodipicolinate <=> 2,3,4,5-Tetrahydrodipicolinate. 2,3,4,5-Tetrahydrodipicolinate + NAD+ + H2O <=> (2S,4S)-4-Hydroxy-2,3,4,5-tetrahydrodipicolinate + NADH + H+ (R04198, EC 1.17.1.8). Catalysed by 4-hydroxy-tetrahydrodipicolinate reductase: Ga0123461_0824. Alternatively: 2,3,4,5-Tetrahydrodipicolinate + NADP+ + H2O <=> (2S,4S)-4-Hydroxy-2,3,4,5-tetrahydrodipicolinate + NADPH + H+ (R04199, EC 1.17.1.8). Catalysed by 4-hydroxy-tetrahydrodipicolinate reductase: Ga0123461_0824.
(5) 2,3,4,5-Tetrahydrodipicolinate <=> LL-2,6-Diaminoheptanedioate. Reaction R07613. No gene is listed for this step.
(6) LL-2,6-Diaminoheptanedioate <=> meso-2,6-Diaminoheptanedioate (R02735, EC 5.1.1.7). Catalysed by diaminopimelate epimerase: Ga0123461_0542.
(7) meso-2,6-Diaminoheptanedioate <=> L-Lysine. Reaction R00451. No gene is listed for this step.

Shikimate pathway, phosphoenolpyruvate + erythrose-4P => chorismate (module M00022, partly present):
(1) Phosphoenolpyruvate + D-Erythrose 4-phosphate <=> 2-Dehydro-3-deoxy-D-arabino-heptonate 7-phosphate. Phosphoenolpyruvate + D-Erythrose 4-phosphate + H2O <=> 2-Dehydro-3-deoxy-D-arabino-heptonate 7-phosphate + Orthophosphate (R01826, EC 2.5.1.54). Catalysed by 3-deoxy-7-phosphoheptulonate synthase: Ga0123461_0210.
(2) 2-Dehydro-3-deoxy-D-arabino-heptonate 7-phosphate <=> 3-Dehydroquinate. 2-Dehydro-3-deoxy-D-arabino-heptonate 7-phosphate <=> 3-Dehydroquinate + Orthophosphate (R03083, EC 4.2.3.4). Catalysed by 3-dehydroquinate synthase: Ga0123461_2325.
(3) 3-Dehydroquinate <=> 3-Dehydroshikimate. 3-Dehydroquinate <=> 3-Dehydroshikimate + H2O (R03084, EC 4.2.1.10). Catalysed by 3-dehydroquinate dehydratase II: Ga0123461_1411.
(4) 3-Dehydroshikimate <=> Shikimate. Reaction R02413. No gene is listed for this step.
(5) Shikimate <=> Shikimate 3-phosphate. ATP + Shikimate <=> ADP + Shikimate 3-phosphate (R02412, EC 2.7.1.71). Catalysed by shikimate kinase: Ga0123461_0553.
(6) Shikimate 3-phosphate <=> 5-O-(1-Carboxyvinyl)-3-phosphoshikimate. Phosphoenolpyruvate + Shikimate 3-phosphate <=> Orthophosphate + 5-O-(1-Carboxyvinyl)-3-phosphoshikimate (R03460, EC 2.5.1.19). Catalysed by 3-phosphoshikimate 1-carboxyvinyltransferase: Ga0123461_1849.
(7) 5-O-(1-Carboxyvinyl)-3-phosphoshikimate <=> Chorismate. 5-O-(1-Carboxyvinyl)-3-phosphoshikimate <=> Chorismate + Orthophosphate (R01714, EC 4.2.3.5). Catalysed by chorismate synthase: Ga0123461_0490.

Ornithine-ammonia cycle (module M00978, partly present):
(1) Ammonia <=> L-Glutamine. ATP + L-Glutamate + Ammonia <=> ADP + Orthophosphate + L-Glutamine (R00253, EC 6.3.1.2). Catalysed by glutamine synthetase: Ga0123461_0766, Ga0123461_1492.
(2) L-Glutamine <=> Carbamoyl phosphate. 2 ATP + L-Glutamine + HCO3- + H2O <=> 2 ADP + Orthophosphate + L-Glutamate + Carbamoyl phosphate (R00575, EC 6.3.5.5). Catalysed by carbamoyl-phosphate synthase large subunit: Ga0123461_1463; carbamoyl-phosphate synthase small subunit: Ga0123461_1726.
(3) Carbamoyl phosphate <=> L-Citrulline. Carbamoyl phosphate + L-Ornithine <=> Orthophosphate + L-Citrulline (R01398, EC 2.1.3.3). Catalysed by ornithine carbamoyltransferase: Ga0123461_2436.
(4) L-Citrulline <=> N-(L-Arginino)succinate. ATP + L-Citrulline + L-Aspartate <=> AMP + Diphosphate + N-(L-Arginino)succinate (R01954, EC 6.3.4.5). Catalysed by argininosuccinate synthase: Ga0123461_2435.
(5) N-(L-Arginino)succinate <=> L-Arginine. N-(L-Arginino)succinate <=> Fumarate + L-Arginine (R01086, EC 4.3.2.1). Catalysed by argininosuccinate lyase: Ga0123461_0247.
(6) L-Arginine <=> CO2 + Ammonia. Reaction R13308. No gene is listed for this step.

Glyoxylate cycle (module M00012, partly present):
(1) Acetyl-CoA + Oxaloacetate <=> Citrate. Citrate + CoA <=> Acetyl-CoA + H2O + Oxaloacetate (R00351, EC 2.3.3.1, 2.3.3.5). Catalysed by citrate synthase: Ga0123461_2119, Ga0123461_2260.
(2) Citrate <=> cis-Aconitate. Citrate <=> cis-Aconitate + H2O (R01325, EC 4.2.1.3). Catalysed by aconitate hydratase: Ga0123461_1665.
(3) cis-Aconitate <=> Isocitrate. Isocitrate <=> cis-Aconitate + H2O (R01900, EC 4.2.1.3). Catalysed by aconitate hydratase: Ga0123461_1665.
(4) Isocitrate <=> Glyoxylate. Reaction R00479. No gene is listed for this step.
(5) Acetyl-CoA + Glyoxylate => (S)-Malate. Reaction R00472 or R00473 then R10612. No gene is listed for this step.
(6) (S)-Malate <=> Oxaloacetate. (S)-Malate + NAD+ <=> Oxaloacetate + NADH + H+ (R00342, EC 1.1.1.37). Catalysed by malate dehydrogenase: Ga0123461_1447.

C10-C20 isoprenoid biosynthesis, bacteria (module M00364, partly present):
(1) Dimethylallyl diphosphate + Isopentenyl diphosphate <=> Geranyl diphosphate. Dimethylallyl diphosphate + Isopentenyl diphosphate <=> Diphosphate + Geranyl diphosphate (R01658, EC 2.5.1.1). Catalysed by geranylgeranyl diphosphate synthase, type II: Ga0123461_0050.
(2) Geranyl diphosphate + Isopentenyl diphosphate <=> trans,trans-Farnesyl diphosphate. Geranyl diphosphate + Isopentenyl diphosphate <=> Diphosphate + trans,trans-Farnesyl diphosphate (R02003, EC 2.5.1.10). Catalysed by geranylgeranyl diphosphate synthase, type II: Ga0123461_0050.
(3) trans,trans-Farnesyl diphosphate + Isopentenyl diphosphate <=> Geranylgeranyl diphosphate. trans,trans-Farnesyl diphosphate + Isopentenyl diphosphate <=> Diphosphate + Geranylgeranyl diphosphate (R02061, EC 2.5.1.29). Catalysed by geranylgeranyl diphosphate synthase, type II: Ga0123461_0050.

Trehalose biosynthesis, D-glucose-1P => trehalose (module M00565, partly present):
(1) D-Glucose 1-phosphate <=> ADP-glucose. ATP + D-Glucose 1-phosphate <=> Diphosphate + ADP-glucose (R00948, EC 2.7.7.27). Catalysed by glucose-1-phosphate adenylyltransferase: Ga0123461_0988.
(2) ADP-glucose <=> Amylose. ADP-glucose + Amylose <=> ADP + Amylose (R02421, EC 2.4.1.21). Catalysed by starch synthase: Ga0123461_1599.
(3) Amylose <=> Starch (R02110, EC 2.4.1.18). Catalysed by 1,4-alpha-glucan branching enzyme: Ga0123461_0990.
(4) Starch <=> Maltodextrin. Reaction R11261. No gene is listed for this step.
(5) Maltodextrin <=> 1-alpha-D-[(1->4)-alpha-D-Glucosyl](n-1)-alpha-D-glucopyranoside. Reaction R01824. No gene is listed for this step.
(6) 1-alpha-D-[(1->4)-alpha-D-Glucosyl](n-1)-alpha-D-glucopyranoside <=> alpha,alpha-Trehalose. Reaction R11256. No gene is listed for this step.

Further reactions:
  3-Oxo-OPC8-CoA <=> OPC6-CoA. OPC6-CoA + Acetyl-CoA <=> CoA + 3-Oxo-OPC8-CoA (R07891, EC 2.3.1.16). Catalysed by acetyl-CoA acyltransferase: Ga0123461_1722.
  3-Oxo-OPC6-CoA <=> OPC4-CoA. OPC4-CoA + Acetyl-CoA <=> CoA + 3-Oxo-OPC6-CoA (R07895, EC 2.3.1.16). Catalysed by acetyl-CoA acyltransferase: Ga0123461_1722.
  3-Oxo-OPC4-CoA <=> (+)-7-Isojasmonic acid CoA. (+)-7-Isojasmonic acid CoA + Acetyl-CoA <=> CoA + 3-Oxo-OPC4-CoA (R07899, EC 2.3.1.16). Catalysed by acetyl-CoA acyltransferase: Ga0123461_1722.
  Geranylgeranyl diphosphate <=> Prephytoene diphosphate. 2 Geranylgeranyl diphosphate <=> Diphosphate + Prephytoene diphosphate (R02065, EC 2.5.1.32). Catalysed by 15-cis-phytoene synthase: Ga0123461_1322.
  Prephytoene diphosphate <=> 15-cis-Phytoene. Prephytoene diphosphate <=> Diphosphate + 15-cis-Phytoene (R04218, EC 2.5.1.32). Catalysed by 15-cis-phytoene synthase: Ga0123461_1322.
  Acetyl-CoA <=> Acetoacetyl-CoA. 2 Acetyl-CoA <=> CoA + Acetoacetyl-CoA (R00238, EC 2.3.1.16, 2.3.1.9). Catalysed by acetyl-CoA C-acetyltransferase: Ga0123461_1722.
  trans-Anhydromevalonate 5-phosphate <=> Isopentenyl phosphate. trans-Anhydromevalonate 5-phosphate <=> Isopentenyl phosphate + CO2 (R12895, EC 4.1.1.126). Catalysed by flavin prenyltransferase: Ga0123461_1069.
  D-Ribulose 1,5-bisphosphate <=> 2-Phosphoglycolate + 3-Phospho-D-glycerate. D-Ribulose 1,5-bisphosphate + Oxygen <=> 3-Phospho-D-glycerate + 2-Phosphoglycolate (R03140, EC 4.1.1.39). Catalysed by ribulose-bisphosphate carboxylase large chain: Ga0123461_1518.
  2-Phosphoglycolate <=> Glycolate. 2-Phosphoglycolate + H2O <=> Glycolate + Orthophosphate (R01334, EC 3.1.3.18). Catalysed by phosphoglycolate phosphatase: Ga0123461_0719.
  Glycine <=> L-Serine. 5,10-Methylenetetrahydrofolate + Glycine + H2O <=> Tetrahydrofolate + L-Serine (R00945, EC 2.1.2.1). Catalysed by glycine hydroxymethyltransferase: Ga0123461_1016.
  D-Glycerate <=> 3-Phospho-D-glycerate. ATP + D-Glycerate <=> ADP + 3-Phospho-D-glycerate (R01514, EC 2.7.1.31). Catalysed by D-glycerate 3-kinase: Ga0123461_1293.
  Glycine <=> Ammonia. Glycine + Tetrahydrofolate + NAD+ <=> 5,10-Methylenetetrahydrofolate + Ammonia + CO2 + NADH + H+ (R01221, EC 1.4.1.27). Catalysed by glycine cleavage system P protein (glycine dehydrogenase) subunit 1: Ga0123461_2394; glycine cleavage system P protein (glycine dehydrogenase) subunit 2: Ga0123461_2395; dihydrolipoyl dehydrogenase: Ga0123461_2210; glycine cleavage system T protein (aminomethyltransferase): Ga0123461_2392; glycine cleavage system H protein: Ga0123461_2393.
  Demethylmenaquinol <=> Menaquinol. Demethylmenaquinol + S-Adenosyl-L-methionine <=> Menaquinol + S-Adenosyl-L-homocysteine (R09736, EC 2.1.1.163). Catalysed by demethylmenaquinone methyltransferase / 2-methoxy-6-polyprenyl-1,4-benzoquinol methylase: Ga0123461_2317.
  D-Fructose 6-phosphate <=> D-Mannose 6-phosphate. D-Mannose 6-phosphate <=> D-Fructose 6-phosphate (R00772, EC 5.3.1.8). Catalysed by mannose-1-phosphate guanylyltransferase / mannose-6-phosphate isomerase: Ga0123461_1247, Ga0123461_1831.
  D-Mannose 6-phosphate <=> D-Mannose 1-phosphate (R01818, EC 5.4.2.8). Catalysed by phosphomannomutase: Ga0123461_1560; phosphomannomutase / phosphoglucomutase: Ga0123461_1567.
  D-Mannose 1-phosphate <=> GDP-mannose. GTP + D-Mannose 1-phosphate <=> Diphosphate + GDP-mannose (R00885, EC 2.7.7.13). Catalysed by mannose-1-phosphate guanylyltransferase / mannose-6-phosphate isomerase: Ga0123461_1247, Ga0123461_1831.
  Uroporphyrinogen III <=> Precorrin 2. 2 S-Adenosyl-L-methionine + Uroporphyrinogen III <=> 2 S-Adenosyl-L-homocysteine + Precorrin 2 (R03194, EC 2.1.1.107). Catalysed by uroporphyrin-III C-methyltransferase: Ga0123461_0267.
  Anthraniloyl-CoA <=> 2-Methylquinolin-4-ol. Anthraniloyl-CoA + 2 Malonyl-CoA <=> 2-Methylquinolin-4-ol + 3 CO2 + 3 CoA (R12049, EC 2.3.1.-). Catalysed by acyl carrier protein: Ga0123461_0866.
  Indoleglycerol phosphate <=> Indole. Indoleglycerol phosphate <=> Indole + D-Glyceraldehyde 3-phosphate (R02340, EC 4.2.1.20). Catalysed by tryptophan synthase alpha chain: Ga0123461_2440; tryptophan synthase beta chain: Ga0123461_2439.
  L-Methionine <=> S-Adenosyl-L-methionine. Orthophosphate + Diphosphate + S-Adenosyl-L-methionine <=> ATP + L-Methionine + H2O (R00177, EC 2.5.1.6). Catalysed by S-adenosylmethionine synthetase: Ga0123461_2320.
  2-[(L-Alanin-3-ylcarbamoyl)methyl]-2-hydroxybutanedioate <=> 2-[(2-Aminoethylcarbamoyl)methyl]-2-hydroxybutanedioate. 2-[(L-Alanin-3-ylcarbamoyl)methyl]-2-hydroxybutanedioate <=> 2-[(2-Aminoethylcarbamoyl)methyl]-2-hydroxybutanedioate + CO2 (R12309, EC 4.1.1.117). Catalysed by 2-[(L-alanin-3-ylcarbamoyl)methyl]-2-hydroxybutanedioate decarboxylase: Ga0123461_0244.
  Chorismate <=> Prephenate (R01715, EC 5.4.99.5). Catalysed by chorismate mutase / prephenate dehydratase: Ga0123461_1852.
  Prephenate <=> Phenylpyruvate. Prephenate <=> Phenylpyruvate + H2O + CO2 (R01373, EC 4.2.1.51). Catalysed by chorismate mutase / prephenate dehydratase: Ga0123461_1852.
